AGORA2 Amazonia massiliensis MS4: CoA synthesis
Organism: Amazonia massiliensis MS4
8 reactions and 9 genes.

1. acyl-carrier protein synthase, EC 2.7.8.7
   apoprotein + CoA -> acyl carrier protein + H+ + adenosine 3,5-bismonophosphate(4-)  (cytosol)
   Genes: Amazonia_massiliensis_MS4.RAST.CDS.2027
   MetaNetX MNXR81542

2. 2 dehydropantoate 2 reductase, EC 1.1.1.169
   2-Dehydropantoate + H+ + NADPH <-> NADP+ + (R)-Pantoate  (cytosol)
   Genes: Amazonia_massiliensis_MS4.RAST.CDS.3747 or Amazonia_massiliensis_MS4.RAST.CDS.2749
   MetaNetX MNXR1788

3. Pantothenate Kinase, EC 2.7.1.33
   ATP + (R)-Pantothenate -> D-4-Phosphopantothenate + ADP + H+  (cytosol)
   Genes: Amazonia_massiliensis_MS4.RAST.CDS.1473 or Amazonia_massiliensis_MS4.RAST.CDS.2120
   Rhea 16376; KEGG R03018; MetaNetX MNXR103050

4. Phosphopantothenate-Cysteine Ligase, EC 6.3.2.-, 6.3.2.5
   D-4-Phosphopantothenate + ATP + L-cysteine -> N-((R)-4-Phosphopantothenoyl)-L-cysteine + AMP + H+ + Diphosphate  (cytosol)
   Genes: Amazonia_massiliensis_MS4.RAST.CDS.957 or Amazonia_massiliensis_MS4.RAST.CDS.956
   Rhea 25159; KEGG R04230; MetaNetX MNXR103120

5. Phosphopantothenoylcysteine Decarboxylase, EC 4.1.1.36
   N-((R)-4-Phosphopantothenoyl)-L-cysteine + H+ -> CO2 + Pantetheine 4-phosphate  (cytosol)
   Genes: (Amazonia_massiliensis_MS4.RAST.CDS.956 or Amazonia_massiliensis_MS4.RAST.CDS.957) and Amazonia_massiliensis_MS4.RAST.CDS.957
   Rhea 16796; KEGG R03269; MetaNetX MNXR103098

6. Phosphopantetheine Adenylyltransferase (Ec 2.7.7.3)
   ATP + H+ + Pantetheine 4-phosphate -> Dephospho-CoA + Diphosphate  (cytosol)
   Genes: Amazonia_massiliensis_MS4.RAST.CDS.1224
   MetaNetX MNXR4514

7. Dephospho Coenzyme A Kinase, EC 2.7.1.24
   ATP + Dephospho-CoA -> ADP + CoA + H+  (cytosol)
   Genes: Amazonia_massiliensis_MS4.RAST.CDS.1757
   Rhea 18248; KEGG R00130; MetaNetX MNXR97762

8. (R)-4-Phosphopantothenate:L-Cysteine Ligase Ec:6.3.2.5
   D-4-Phosphopantothenate + CTP + L-cysteine -> N-((R)-4-Phosphopantothenoyl)-L-cysteine + CMP + H+ + Diphosphate  (cytosol)
   Genes: Amazonia_massiliensis_MS4.RAST.CDS.957 or Amazonia_massiliensis_MS4.RAST.CDS.956
   MetaNetX MNXR4400